Cardiolipin Biosynthesis CL(a-15:0/a-17:0/18:2(9Z,11Z)/24:0) (SMP0366629)

Organism: Homo sapiens
Category: Metabolite Pathway / Metabolic

Description:
Cardiolipin (CL) is an important component of the inner mitochondrial membrane where it constitutes about 20% of the total lipid composition. It is essential for the optimal function of numerous enzymes that are involved in mitochondrial energy metabolism (Wikipedia). Cardiolipin biosynthesis occurs mainly in the mitochondria, but there also exists an alternative synthesis route for CDP-diacylglycerol that takes place in the endoplasmic reticulum. This second route may supplement this pathway. All membrane-localized enzymes are coloured dark green in the image. First, dihydroxyacetone phosphate (or glycerone phosphate) from glycolysis is used by the cytosolic enzyme glycerol-3-phosphate dehydrogenase [NAD(+)] to synthesize sn-glycerol 3-phosphate. Second, the mitochondrial outer membrane enzyme glycerol-3-phosphate acyltransferase esterifies an acyl-group to the sn-1 position of sn-glycerol 3-phosphate to form 1-acyl-sn-glycerol 3-phosphate (lysophosphatidic acid or LPA). Third, the enzyme 1-acyl-sn-glycerol-3-phosphate acyltransferase converts LPA into phosphatidic acid (PA or 1,2-diacyl-sn-glycerol 3-phosphate) by esterifying an acyl-group to the sn-2 position of the glycerol backbone. PA is then transferred to the inner mitochondrial membrane to continue cardiolipin synthesis. Fourth, magnesium-dependent phosphatidate cytidylyltransferase catalyzes the conversion of PA into CDP-diacylglycerol. Fifth, CDP-diacylglycerol--glycerol-3-phosphate 3-phosphatidyltransferase synthesizes phosphatidylglycerophosphate (PGP). Sixth, phosphatidylglycerophosphatase and protein-tyrosine phosphatase dephosphorylates PGP to form phosphatidylglycerol (PG). Last, cardiolipin synthase catalyzes the synthesis of cardiolipin by transferring a phosphatidyl group from a second CDP-diacylglycerol to PG. It requires a divalent metal cation cofactor.

Reactions among these elements:
1. Dihydroxyacetone phosphate + NADH => Glycerol 3-phosphate + NAD; catalysed by Glycerol-3-phosphate dehydrogenase [NAD(+)], cytoplasmic (GPD1)

Proteins:
Glycerol-3-phosphate dehydrogenase [NAD(+)], cytoplasmic (GPD1, P21695); 1-Acyl-sn-glycerol-3-phosphate acyltransferase epsilon (AGPAT5, Q9NUQ2); Phosphatidate cytidylyltransferase 2 (CDS2, O95674); CDP-diacylglycerol--glycerol-3-phosphate 3-phosphatidyltransferase, mitochondrial (PGS1, Q32NB8); Phosphatidylglycerophosphatase and protein-tyrosine phosphatase 1 (PTPMT1, Q8WUK0); Cardiolipin synthase (CRLS1, Q9UJA2); Glycerol-3-phosphate acyltransferase

Genes in the diagram:
GPAM

Metabolites:
Anteisoheptadecanoyl-CoA; Anteisopentadecanoyl-CoA; CDP-DG(a-15:0/a-17:0); Coenzyme A; Cytidine monophosphate; Cytidine triphosphate; Dihydroxyacetone phosphate; Glycerol 3-phosphate; Hydrogen Ion; NAD; NADH; PG(16:0/16:0); Phosphate; Pyrophosphate; Water

References:
PMID 16678169, PMID 21173190, PMID 22409430, PMID 18238778, PMID 24549054, PMID 7772607, PMID 14702039, PMID 17974005